A KEGG organism pathway
Organism: Cedecea neteri ND14a (Prokaryotes > Bacteria > Enterobacteria > Cedecea) (part 2 of 3)
Projected from a reference pathway through KEGG orthologs, so not all of it need apply to this organism.

Reaction sequence 16
Step 1: L-Lysine <=> N6-Hydroxy-L-lysine. L-Lysine + Oxygen + NADPH + H+ <=> N6-Hydroxy-L-lysine + NADP+ + H2O (R00448, EC 1.14.13.59). Catalysed by lysine N6-hydroxylase: LH86_13120.
Step 2: N6-Hydroxy-L-lysine <=> N6-Acetyl-N6-hydroxy-L-lysine. Acetyl-CoA + N6-Hydroxy-L-lysine <=> CoA + N6-Acetyl-N6-hydroxy-L-lysine (R03168, EC 2.3.1.102). Catalysed by acetyl CoA:N6-hydroxylysine acetyl transferase: LH86_13130.
Step 3: N6-Acetyl-N6-hydroxy-L-lysine + Citrate <=> N2-Citryl-N6-acetyl-N6-hydroxy-L-lysine. Citrate + N6-Acetyl-N6-hydroxy-L-lysine + ATP <=> N2-Citryl-N6-acetyl-N6-hydroxy-L-lysine + AMP + Diphosphate (R10090, EC 6.3.2.38). Catalysed by N2-citryl-N6-acetyl-N6-hydroxylysine synthase: LH86_13135.
Step 4: N2-Citryl-N6-acetyl-N6-hydroxy-L-lysine <=> Aerobactin. N2-Citryl-N6-acetyl-N6-hydroxy-L-lysine + N6-Acetyl-N6-hydroxy-L-lysine + ATP <=> Aerobactin + AMP + Diphosphate (R10091, EC 6.3.2.39). Catalysed by aerobactin synthase: LH86_13125.

Reaction sequence 17
Step 1: Chorismate <=> Prephenate (R01715, EC 5.4.99.5). Catalysed by chorismate mutase / prephenate dehydratase: pheA (LH86_00350); chorismate mutase / prephenate dehydrogenase: tyrA (LH86_00360).
Step 2: Prephenate <=> Phenylpyruvate. Prephenate <=> Phenylpyruvate + H2O + CO2 (R01373, EC 4.2.1.51). Catalysed by chorismate mutase / prephenate dehydratase: pheA.
Step 3: Phenylpyruvate <=> L-Phenylalanine. L-Phenylalanine + 2-Oxoglutarate <=> Phenylpyruvate + L-Glutamate (R00694, EC 2.6.1.1, 2.6.1.57, 2.6.1.9). Catalysed by aspartate aminotransferase: LH86_12250; histidinol-phosphate aminotransferase: LH86_19150; aromatic-amino-acid transaminase: LH86_06680.

Reaction sequence 18
Step 1: L-Serine <=> O-Acetyl-L-serine. L-Serine + Acetyl-CoA <=> O-Acetyl-L-serine + CoA (R00586, EC 2.3.1.30). Catalysed by serine O-acetyltransferase: cysE (LH86_05605).
Step 2: O-Acetyl-L-serine + Hydrogen sulfide <=> L-Cysteine. O-Acetyl-L-serine + Hydrogen sulfide <=> L-Cysteine + Acetate (R00897, EC 2.5.1.47). Catalysed by cysteine synthase: LH86_10385, LH86_20825.

Reaction sequence 19 (genes listed for only part of it)
Step 1: D-Glyceraldehyde 3-phosphate + Pyruvate <=> 1-Deoxy-D-xylulose 5-phosphate. Pyruvate + D-Glyceraldehyde 3-phosphate <=> 1-Deoxy-D-xylulose 5-phosphate + CO2 (R05636, EC 2.2.1.7). Catalysed by 1-deoxy-D-xylulose-5-phosphate synthase: LH86_10240.
Step 2: 1-Deoxy-D-xylulose 5-phosphate <=> 2-C-Methyl-D-erythritol 4-phosphate. 2-C-Methyl-D-erythritol 4-phosphate + NADP+ <=> 1-Deoxy-D-xylulose 5-phosphate + NADPH + H+ (R05688, EC 1.1.1.267). Catalysed by 1-deoxy-D-xylulose-5-phosphate reductoisomerase: LH86_09345.
Step 3: 2-C-Methyl-D-erythritol 4-phosphate <=> 4-(Cytidine 5'-diphospho)-2-C-methyl-D-erythritol. 2-C-Methyl-D-erythritol 4-phosphate + CTP <=> 4-(Cytidine 5'-diphospho)-2-C-methyl-D-erythritol + Diphosphate (R05633, EC 2.7.7.60). Catalysed by 2-C-methyl-D-erythritol 4-phosphate cytidylyltransferase: LH86_00990.
Step 4: 4-(Cytidine 5'-diphospho)-2-C-methyl-D-erythritol <=> 2-Phospho-4-(cytidine 5'-diphospho)-2-C-methyl-D-erythritol. 4-(Cytidine 5'-diphospho)-2-C-methyl-D-erythritol + ATP <=> 2-Phospho-4-(cytidine 5'-diphospho)-2-C-methyl-D-erythritol + ADP (R05634, EC 2.7.1.148). Catalysed by 4-diphosphocytidyl-2-C-methyl-D-erythritol kinase: LH86_17415.
Step 5: 2-Phospho-4-(cytidine 5'-diphospho)-2-C-methyl-D-erythritol <=> 2-C-Methyl-D-erythritol 2,4-cyclodiphosphate. 2-Phospho-4-(cytidine 5'-diphospho)-2-C-methyl-D-erythritol <=> 2-C-Methyl-D-erythritol 2,4-cyclodiphosphate + CMP (R05637, EC 4.6.1.12). Catalysed by 2-C-methyl-D-erythritol 2,4-cyclodiphosphate synthase: ispF (LH86_00985).
Step 6: 2-C-Methyl-D-erythritol 2,4-cyclodiphosphate <=> 1-Hydroxy-2-methyl-2-butenyl 4-diphosphate. 2-C-Methyl-D-erythritol 2,4-cyclodiphosphate + 2 Reduced ferredoxin <=> 1-Hydroxy-2-methyl-2-butenyl 4-diphosphate + H2O + 2 Oxidized ferredoxin (R08689, EC 1.17.7.1). Catalysed by (E)-4-hydroxy-3-methylbut-2-enyl-diphosphate synthase: LH86_21685. Alternatively: 1-Hydroxy-2-methyl-2-butenyl 4-diphosphate + H2O + Oxidized flavodoxin <=> 2-C-Methyl-D-erythritol 2,4-cyclodiphosphate + Reduced flavodoxin (R10859, EC 1.17.7.3). Catalysed by (E)-4-hydroxy-3-methylbut-2-enyl-diphosphate synthase: LH86_21685.
Step 7: 1-Hydroxy-2-methyl-2-butenyl 4-diphosphate <=> Isopentenyl diphosphate. 1-Hydroxy-2-methyl-2-butenyl 4-diphosphate + 2 Reduced ferredoxin + 2 H+ <=> Isopentenyl diphosphate + 2 Oxidized ferredoxin + H2O (R05884, EC 1.17.7.4). Catalysed by 4-hydroxy-3-methylbut-2-en-1-yl diphosphate reductase: ispH (LH86_08780).
Step 8: Isopentenyl diphosphate <=> Dimethylallyl diphosphate. Reaction R01123. No gene is listed for this step.

Reaction sequence 20 (genes listed for only part of it)
Step 1: L-Aspartate <=> 4-Phospho-L-aspartate. Reaction R00480 (LH86_06545, thrA, metL), as in step 1 of reaction sequence 12.
Step 2: 4-Phospho-L-aspartate <=> L-Aspartate 4-semialdehyde. Reaction R02291 (LH86_03885), as in step 2 of reaction sequence 12.
Step 3: L-Aspartate 4-semialdehyde <=> (2S,4S)-4-Hydroxy-2,3,4,5-tetrahydrodipicolinate. L-Aspartate 4-semialdehyde + Pyruvate <=> (2S,4S)-4-Hydroxy-2,3,4,5-tetrahydrodipicolinate + H2O (R10147, EC 4.3.3.7). Catalysed by 4-hydroxy-tetrahydrodipicolinate synthase: LH86_21015.
Step 4: (2S,4S)-4-Hydroxy-2,3,4,5-tetrahydrodipicolinate <=> 2,3,4,5-Tetrahydrodipicolinate. 2,3,4,5-Tetrahydrodipicolinate + NAD+ + H2O <=> (2S,4S)-4-Hydroxy-2,3,4,5-tetrahydrodipicolinate + NADH + H+ (R04198, EC 1.17.1.8). Catalysed by 4-hydroxy-tetrahydrodipicolinate reductase: LH86_08790. Alternatively: 2,3,4,5-Tetrahydrodipicolinate + NADP+ + H2O <=> (2S,4S)-4-Hydroxy-2,3,4,5-tetrahydrodipicolinate + NADPH + H+ (R04199, EC 1.17.1.8). Catalysed by 4-hydroxy-tetrahydrodipicolinate reductase: LH86_08790.
Step 5: 2,3,4,5-Tetrahydrodipicolinate <=> LL-2,6-Diaminoheptanedioate. Reaction R07613. No gene is listed for this step.
Step 6: LL-2,6-Diaminoheptanedioate <=> meso-2,6-Diaminoheptanedioate (R02735, EC 5.1.1.7). Catalysed by diaminopimelate epimerase: dapF (LH86_06055).
Step 7: meso-2,6-Diaminoheptanedioate <=> L-Lysine. meso-2,6-Diaminoheptanedioate <=> L-Lysine + CO2 (R00451, EC 4.1.1.20). Catalysed by diaminopimelate decarboxylase: LH86_01400.

Reaction sequence 21 (genes listed for only part of it)
Step 1: Ammonia <=> L-Glutamine. ATP + L-Glutamate + Ammonia <=> ADP + Orthophosphate + L-Glutamine (R00253, EC 6.3.1.2). Catalysed by glutamine synthetase: glnA (LH86_05365).
Step 2: L-Glutamine <=> Carbamoyl phosphate. 2 ATP + L-Glutamine + HCO3- + H2O <=> 2 ADP + Orthophosphate + L-Glutamate + Carbamoyl phosphate (R00575, EC 6.3.5.5). Catalysed by carbamoyl-phosphate synthase large subunit: carB (LH86_08800), LH86_18410; carbamoyl-phosphate synthase small subunit: LH86_08795.
Step 3: Carbamoyl phosphate <=> L-Citrulline. Carbamoyl phosphate + L-Ornithine <=> Orthophosphate + L-Citrulline (R01398, EC 2.1.3.3). Catalysed by ornithine carbamoyltransferase: LH86_02565, LH86_02580.
Step 4: L-Citrulline <=> N-(L-Arginino)succinate. ATP + L-Citrulline + L-Aspartate <=> AMP + Diphosphate + N-(L-Arginino)succinate (R01954, EC 6.3.4.5). Catalysed by argininosuccinate synthase: LH86_05780.
Step 5: N-(L-Arginino)succinate <=> L-Arginine. N-(L-Arginino)succinate <=> Fumarate + L-Arginine (R01086, EC 4.3.2.1). Catalysed by argininosuccinate lyase: LH86_05785.
Step 6: L-Arginine <=> CO2 + Ammonia. Reaction R13308. No gene is listed for this step.

Reaction sequence 22 (genes listed for only part of it)
Step 1: D-Glucose 1-phosphate <=> ADP-glucose. ATP + D-Glucose 1-phosphate <=> Diphosphate + ADP-glucose (R00948, EC 2.7.7.27). Catalysed by glucose-1-phosphate adenylyltransferase: glgC (LH86_03870).
Step 2: ADP-glucose <=> Amylose. ADP-glucose + Amylose <=> ADP + Amylose (R02421, EC 2.4.1.21). Catalysed by starch synthase: glgA (LH86_03865).
Step 3: Amylose <=> Starch (R02110, EC 2.4.1.18). Catalysed by 1,4-alpha-glucan branching enzyme: LH86_03880.
Step 4: Starch <=> Maltodextrin. Reaction R11261. No gene is listed for this step.
Step 5: Maltodextrin <=> 1-alpha-D-[(1->4)-alpha-D-Glucosyl](n-1)-alpha-D-glucopyranoside. Reaction R01824. No gene is listed for this step.
Step 6: 1-alpha-D-[(1->4)-alpha-D-Glucosyl](n-1)-alpha-D-glucopyranoside <=> alpha,alpha-Trehalose. Reaction R11256. No gene is listed for this step.

Reaction sequence 23 (genes listed for only part of it)
Step 1: Dimethylallyl diphosphate + Isopentenyl diphosphate <=> Geranyl diphosphate. Dimethylallyl diphosphate + Isopentenyl diphosphate <=> Diphosphate + Geranyl diphosphate (R01658, EC 2.5.1.1). Catalysed by farnesyl diphosphate synthase: LH86_10245.
Step 2: Geranyl diphosphate + Isopentenyl diphosphate <=> trans,trans-Farnesyl diphosphate. Geranyl diphosphate + Isopentenyl diphosphate <=> Diphosphate + trans,trans-Farnesyl diphosphate (R02003, EC 2.5.1.10). Catalysed by farnesyl diphosphate synthase: LH86_10245.
Step 3: trans,trans-Farnesyl diphosphate + Isopentenyl diphosphate <=> Geranylgeranyl diphosphate. Reaction R02061. No gene is listed for this step.

Further reactions
3-Oxo-OPC8-CoA <=> OPC6-CoA. OPC6-CoA + Acetyl-CoA <=> CoA + 3-Oxo-OPC8-CoA (R07891, EC 2.3.1.16). Catalysed by acetyl-CoA acyltransferase: fadA (LH86_06210), fadI (LH86_20480).
3-Oxo-OPC6-CoA <=> OPC4-CoA. OPC4-CoA + Acetyl-CoA <=> CoA + 3-Oxo-OPC6-CoA (R07895, EC 2.3.1.16). Catalysed by acetyl-CoA acyltransferase: fadA, fadI.
3-Oxo-OPC4-CoA <=> (+)-7-Isojasmonic acid CoA. (+)-7-Isojasmonic acid CoA + Acetyl-CoA <=> CoA + 3-Oxo-OPC4-CoA (R07899, EC 2.3.1.16). Catalysed by acetyl-CoA acyltransferase: fadA, fadI.
Acetyl-CoA <=> Acetoacetyl-CoA. 2 Acetyl-CoA <=> CoA + Acetoacetyl-CoA (R00238, EC 2.3.1.16). Catalysed by acetyl-CoA acyltransferase: fadA, fadI.
trans-Anhydromevalonate 5-phosphate <=> Isopentenyl phosphate. trans-Anhydromevalonate 5-phosphate <=> Isopentenyl phosphate + CO2 (R12895, EC 4.1.1.126). Catalysed by flavin prenyltransferase: LH86_20355.
2-Phosphoglycolate <=> Glycolate. 2-Phosphoglycolate + H2O <=> Glycolate + Orthophosphate (R01334, EC 3.1.3.18). Catalysed by phosphoglycolate phosphatase: LH86_03675.
Hydrogen peroxide <=> Oxygen. 2 Hydrogen peroxide <=> Oxygen + 2 H2O (R00009, EC 1.11.1.6). Catalysed by catalase: LH86_00935, LH86_20085.
Glycine <=> L-Serine. 5,10-Methylenetetrahydrofolate + Glycine + H2O <=> Tetrahydrofolate + L-Serine (R00945, EC 2.1.2.1). Catalysed by glycine hydroxymethyltransferase: LH86_21855.
Hydroxypyruvate <=> D-Glycerate. D-Glycerate + NAD+ <=> Hydroxypyruvate + NADH + H+ (R01388, EC 1.1.1.81). Catalysed by glyoxylate/hydroxypyruvate/2-ketogluconate reductase: LH86_04880; glyoxylate/hydroxypyruvate reductase: ghrA (LH86_12695).
Hydroxypyruvate <=> D-Glycerate. D-Glycerate + NADP+ <=> Hydroxypyruvate + NADPH + H+ (R01392, EC 1.1.1.79, 1.1.1.81). Catalysed by glyoxylate/hydroxypyruvate/2-ketogluconate reductase: LH86_04880; glyoxylate/hydroxypyruvate reductase: ghrA.
Glycine <=> Ammonia. Glycine + Tetrahydrofolate + NAD+ <=> 5,10-Methylenetetrahydrofolate + Ammonia + CO2 + NADH + H+ (R01221, EC 1.4.1.27). Catalysed by glycine cleavage system P protein (glycine dehydrogenase): LH86_01690; dihydrolipoyl dehydrogenase: LH86_09125; glycine cleavage system T protein (aminomethyltransferase): gcvT (LH86_01700); glycine cleavage system H protein: LH86_01695.
D-Fructose 6-phosphate <=> D-Mannose 6-phosphate. D-Mannose 6-phosphate <=> D-Fructose 6-phosphate (R00772, EC 5.3.1.8). Catalysed by mannose-6-phosphate isomerase: LH86_14360.
D-Mannose 6-phosphate <=> D-Mannose 1-phosphate (R01818, EC 5.4.2.8). Catalysed by phosphomannomutase: LH86_19285.
D-Mannose 1-phosphate <=> GDP-mannose. GTP + D-Mannose 1-phosphate <=> Diphosphate + GDP-mannose (R00885, EC 2.7.7.13). Catalysed by mannose-1-phosphate guanylyltransferase: cpsB (LH86_19290).
Anthraniloyl-CoA <=> 2-Methylquinolin-4-ol. Anthraniloyl-CoA + 2 Malonyl-CoA <=> 2-Methylquinolin-4-ol + 3 CO2 + 3 CoA (R12049, EC 2.3.1.-). Catalysed by acyl carrier protein: LH86_13025.
Indoleglycerol phosphate <=> Indole. Indoleglycerol phosphate <=> Indole + D-Glyceraldehyde 3-phosphate (R02340, EC 4.2.1.20). Catalysed by tryptophan synthase alpha chain: LH86_17045; tryptophan synthase beta chain: LH86_17040.
L-Methionine <=> S-Adenosyl-L-methionine. Orthophosphate + Diphosphate + S-Adenosyl-L-methionine <=> ATP + L-Methionine + H2O (R00177, EC 2.5.1.6). Catalysed by S-adenosylmethionine synthetase: LH86_01860.
Prephenate <=> L-Arogenate. Oxaloacetate + L-Arogenate <=> L-Aspartate + Prephenate (R01731, EC 2.6.1.57). Catalysed by aromatic-amino-acid transaminase: LH86_06680.
L-Arogenate <=> L-Phenylalanine. L-Arogenate <=> L-Phenylalanine + H2O + CO2 (R00691, EC 4.2.1.51). Catalysed by chorismate mutase / prephenate dehydratase: pheA.
L-Lysine <=> Cadaverine. L-Lysine <=> Cadaverine + CO2 (R00462, EC 4.1.1.18). Catalysed by lysine decarboxylase: LH86_09410.
L-Glutamate + L-Cysteine => gamma-L-Glutamyl-L-cysteine. ATP + L-Glutamate + L-Cysteine <=> ADP + Orthophosphate + gamma-L-Glutamyl-L-cysteine (R00894, EC 6.3.2.2). Catalysed by glutamate---cysteine ligase: LH86_00780.
trans,trans-Farnesyl diphosphate <=> di-trans,poly-cis-Undecaprenyl diphosphate. trans,trans-Farnesyl diphosphate + 8 Isopentenyl diphosphate <=> di-trans,poly-cis-Undecaprenyl diphosphate + 8 Diphosphate (R06447, EC 2.5.1.31). Catalysed by undecaprenyl diphosphate synthase: LH86_09350.
trans,trans-Farnesyl diphosphate <=> all-trans-Octaprenyl diphosphate. trans,trans-Farnesyl diphosphate + 5 Isopentenyl diphosphate <=> all-trans-Octaprenyl diphosphate + 5 Diphosphate (R09248, EC 2.5.1.90). Catalysed by octaprenyl-diphosphate synthase: LH86_02845.
Acyl-carrier protein + Malonyl-CoA <=> Malonyl-[acyl-carrier protein]. Malonyl-CoA + Acyl-carrier protein <=> CoA + Malonyl-[acyl-carrier protein] (R01626, EC 2.3.1.39). Catalysed by [acyl-carrier-protein] S-malonyltransferase: LH86_13015.
Acetyl-CoA <=> Malonyl-CoA. ATP + Acetyl-CoA + HCO3- <=> ADP + Orthophosphate + Malonyl-CoA (R00742, EC 6.4.1.2). Catalysed by acetyl-CoA carboxylase, biotin carboxylase subunit: LH86_03145; acetyl-CoA carboxylase carboxyl transferase subunit alpha: LH86_09405; acetyl-CoA carboxylase carboxyl transferase subunit beta: LH86_20390; acetyl-CoA carboxylase biotin carboxyl carrier protein: LH86_03140.
Acetaldehyde <=> Acetate. Acetaldehyde + NAD+ + H2O <=> Acetate + NADH + H+ (R00710, EC 1.2.1.3). Catalysed by aldehyde dehydrogenase (NAD+): LH86_15290.
Acetate <=> Acetyl-CoA. ATP + Acetate + CoA <=> AMP + Diphosphate + Acetyl-CoA (R00235, EC 6.2.1.1). Catalysed by acetyl-CoA synthetase: LH86_06830.
Propanoyl-CoA + Acetyl-CoA <=> 2-Methylacetoacetyl-CoA. Propanoyl-CoA + Acetyl-CoA <=> CoA + 2-Methylacetoacetyl-CoA (R00927, EC 2.3.1.16). Catalysed by acetyl-CoA acyltransferase: fadA, fadI.
cis-beta-D-Glucosyl-2-hydroxycinnamate <=> cis-2-Hydroxycinnamate. cis-beta-D-Glucosyl-2-hydroxycinnamate + H2O <=> cis-2-Hydroxycinnamate + D-Glucose (R04998, EC 3.2.1.21). Catalysed by beta-glucosidase: LH86_11510.
Acetaldehyde <=> Acetate. Acetaldehyde + NADP+ + H2O <=> Acetate + NADPH + H+ (R00711, EC 1.2.1.-). Catalysed by aldehyde dehydrogenase: LH86_04350.
Malonyl-CoA <=> Dodecanoyl-[acyl-carrier protein]. Malonyl-CoA + Acetyl-CoA <=> Dodecanoyl-[acyl-carrier protein] (R11671). Catalysed by 3-oxoacyl-[acyl-carrier protein] reductase: fabG (LH86_13020), LH86_16110; enoyl-[acyl-carrier protein] reductase I: LH86_16845; [acyl-carrier-protein] S-malonyltransferase: LH86_13015.
L-Aspartate <=> Oxaloacetate. L-Aspartate + 2-Oxoglutarate <=> Oxaloacetate + L-Glutamate (R00355, EC 2.6.1.1). Catalysed by aspartate aminotransferase: LH86_12250.
Oxaloacetate <=> Phosphoenolpyruvate. ATP + Oxaloacetate <=> ADP + Phosphoenolpyruvate + CO2 (R00341, EC 4.1.1.49). Catalysed by phosphoenolpyruvate carboxykinase (ATP): LH86_03770.
Pyruvate <=> Phosphoenolpyruvate. ATP + Pyruvate + H2O <=> AMP + Phosphoenolpyruvate + Orthophosphate (R00199, EC 2.7.9.2). Catalysed by pyruvate, water dikinase: LH86_13920.
Pyruvate <=> Phosphoenolpyruvate. ATP + Pyruvate <=> ADP + Phosphoenolpyruvate (R00200, EC 2.7.1.40). Catalysed by pyruvate kinase: LH86_14005, LH86_18030.
Pyruvate <=> Acetyl-CoA. Pyruvate + CoA + NAD+ <=> Acetyl-CoA + CO2 + NADH + H+ (R00209, EC 1.2.1.104). Catalysed by pyruvate dehydrogenase E1 component: aceE (LH86_09115); dihydrolipoyl dehydrogenase: LH86_09125; pyruvate dehydrogenase E2 component (dihydrolipoyllysine-residue acetyltransferase): aceF (LH86_09120).
Pyruvate <=> Acetyl-CoA. 2 Reduced ferredoxin + Acetyl-CoA + CO2 + 2 H+ <=> 2 Oxidized ferredoxin + Pyruvate + CoA (R01196, EC 1.2.7.1). Catalysed by pyruvate-ferredoxin/flavodoxin oxidoreductase: LH86_15360.
4-Coumarate <=> 4-Hydroxystyrene. 4-Coumarate <=> 4-Hydroxystyrene + CO2 (R02952, EC 4.1.1.102). Catalysed by flavin prenyltransferase: LH86_20355.
Sinapyl alcohol <=> Syringyl lignin (R03919, EC 1.11.1.21). Catalysed by catalase-peroxidase: LH86_15210.
Dopamine <=> 3,4-Dihydroxyphenylacetaldehyde. Dopamine + H2O + Oxygen <=> 3,4-Dihydroxyphenylacetaldehyde + Ammonia + Hydrogen peroxide (R04300, EC 1.4.3.21). Catalysed by primary-amine oxidase: tynA (LH86_15435).
L-Tyrosine <=> 3-(4-Hydroxyphenyl)pyruvate. L-Tyrosine + 2-Oxoglutarate <=> 3-(4-Hydroxyphenyl)pyruvate + L-Glutamate (R00734, EC 2.6.1.1, 2.6.1.57, 2.6.1.9). Catalysed by aspartate aminotransferase: LH86_12250; histidinol-phosphate aminotransferase: LH86_19150; aromatic-amino-acid transaminase: LH86_06680.
Coniferyl alcohol <=> Guaiacyl lignin (R02596, EC 1.11.1.21). Catalysed by catalase-peroxidase: LH86_15210.
4-Coumaryl alcohol <=> p-Hydroxyphenyl lignin (R04007, EC 1.11.1.21). Catalysed by catalase-peroxidase: LH86_15210.
Dimethylallyl diphosphate <=> tRNA containing 6-isopentenyladenosine. Dimethylallyl diphosphate + tRNA adenine <=> Diphosphate + tRNA containing 6-isopentenyladenosine (R01122, EC 2.5.1.75). Catalysed by tRNA dimethylallyltransferase: miaA (LH86_07540).
Dimethylallyl diphosphate <=> 1-Hydroxy-2-methyl-2-butenyl 4-diphosphate. Dimethylallyl diphosphate + 2 Oxidized ferredoxin + H2O <=> 1-Hydroxy-2-methyl-2-butenyl 4-diphosphate + 2 Reduced ferredoxin + 2 H+ (R08210, EC 1.17.7.4). Catalysed by 4-hydroxy-3-methylbut-2-en-1-yl diphosphate reductase: ispH.
Menaquinone <=> Menaquinol. Menaquinone + H+ + NADH <=> Menaquinol + NAD+ (R02964, EC 1.6.5.2). Catalysed by NAD(P)H dehydrogenase (quinone): LH86_12565, LH86_16630; NAD(P)H dehydrogenase (quinone): LH86_07670, LH86_20130.
Phylloquinol <=> Phylloquinone. Phylloquinone + NADH + H+ <=> Phylloquinol + NAD+ (R03816, EC 1.6.5.2). Catalysed by NAD(P)H dehydrogenase (quinone): LH86_12565, LH86_16630; NAD(P)H dehydrogenase (quinone): LH86_07670, LH86_20130.
(S)-2-Acetolactate <=> (R)-Acetoin. (S)-2-Acetolactate <=> (R)-Acetoin + CO2 (R02948, EC 4.1.1.5). Catalysed by acetolactate decarboxylase: LH86_14785.
Diacetyl <=> (S)-Acetoin. Diacetyl + NADH + H+ <=> (S)-Acetoin + NAD+ (R09078, EC 1.1.1.304). Catalysed by meso-butanediol dehydrogenase / (S,S)-butanediol dehydrogenase / diacetyl reductase: LH86_14795.
L-Valine <=> 3-Methyl-2-oxobutanoic acid. L-Valine + Pyruvate <=> 3-Methyl-2-oxobutanoic acid + L-Alanine (R01215, EC 2.6.1.66). Catalysed by valine--pyruvate aminotransferase: avtA (LH86_04990); alanine-synthesizing transaminase: LH86_20210.
2-Oxoglutarate <=> Succinyl-CoA. 2-Oxoglutarate + CoA + NAD+ <=> Succinyl-CoA + CO2 + NADH + H+ (R08549, EC 1.2.1.105). Catalysed by 2-oxoglutarate dehydrogenase E1 component: LH86_11120; dihydrolipoyl dehydrogenase: LH86_09125; 2-oxoglutarate dehydrogenase E2 component (dihydrolipoamide succinyltransferase): LH86_11125.
L-Glutamate <=> 2-Oxoglutarate. 2 L-Glutamate + NADP+ <=> L-Glutamine + 2-Oxoglutarate + NADPH + H+ (R00114, EC 1.4.1.13). Catalysed by glutamate synthase (NADPH) large chain: gltB (LH86_02980); glutamate synthase (NADPH) small chain: LH86_02985.
L-Glutamate <=> L-Glutamyl 5-phosphate. ATP + L-Glutamate <=> ADP + L-Glutamyl 5-phosphate (R00239, EC 2.7.2.11). Catalysed by glutamate 5-kinase: LH86_09685.
L-Glutamate <=> N-Acetyl-L-glutamate. Acetyl-CoA + L-Glutamate <=> CoA + N-Acetyl-L-glutamate (R00259, EC 2.3.1.1). Catalysed by amino-acid N-acetyltransferase: LH86_01290.
N-Acetyl-L-glutamate <=> N-Acetyl-L-glutamate 5-phosphate. ATP + N-Acetyl-L-glutamate <=> ADP + N-Acetyl-L-glutamate 5-phosphate (R02649, EC 2.7.2.8). Catalysed by acetylglutamate kinase: LH86_05775.
L-Glutamate + L-Aspartate 4-semialdehyde <=> 2-Oxoglutarate + L-2,4-Diaminobutanoate (R06977, EC 2.6.1.76). Catalysed by diaminobutyrate-2-oxoglutarate transaminase: LH86_06735.
Links L-2,4-Diaminobutanoate and 1,3-Diaminopropane. L-2,4-Diaminobutanoate <=> 1,3-Diaminopropane + CO2 (R07650, EC 4.1.1.86). Catalysed by L-2,4-diaminobutyrate decarboxylase: LH86_06730.
Uroporphyrinogen I <=> Coproporphyrinogen I. Uroporphyrinogen I <=> Coproporphyrinogen I + 4 CO2 (R04972, EC 4.1.1.37). Catalysed by uroporphyrinogen decarboxylase: hemE.
Heme <=> Heme O. Heme + H2O + trans,trans-Farnesyl diphosphate <=> Heme O + Diphosphate (R07411, EC 2.5.1.141). Catalysed by heme o synthase: LH86_10280.
3-Phospho-D-glycerate <=> 3-Phospho-D-glyceroyl phosphate. ATP + 3-Phospho-D-glycerate <=> ADP + 3-Phospho-D-glyceroyl phosphate (R01512, EC 2.7.2.3). Catalysed by phosphoglycerate kinase: LH86_01795.
3-Phospho-D-glycerate <=> 3-Phosphonooxypyruvate. 3-Phospho-D-glycerate + NAD+ <=> 3-Phosphonooxypyruvate + NADH + H+ (R01513, EC 1.1.1.95). Catalysed by D-3-phosphoglycerate dehydrogenase / 2-oxoglutarate reductase: LH86_01735.
L-Serine <=> Pyruvate. L-Serine <=> Pyruvate + Ammonia (R00220, EC 4.3.1.17, 4.3.1.19). Catalysed by L-serine dehydratase: LH86_01215, LH86_17765; threonine dehydratase: LH86_01780, LH86_05890.
L-Serine <=> O-Phospho-L-serine. O-Phospho-L-serine + H2O <=> L-Serine + Orthophosphate (R00582, EC 3.1.3.3). Catalysed by phosphoserine phosphatase: serB (LH86_08595).
O-Phospho-L-serine <=> 3-Phosphonooxypyruvate. O-Phospho-L-serine + 2-Oxoglutarate <=> 3-Phosphonooxypyruvate + L-Glutamate (R04173, EC 2.6.1.52). Catalysed by phosphoserine aminotransferase: LH86_12150.
L-Serine <=> L-Cysteine. L-Serine + Hydrogen sulfide <=> L-Cysteine + H2O (R00891, EC 4.2.1.22). Catalysed by cystathionine beta-synthase: LH86_15775.
L-Serine <=> L-Cystathionine. L-Serine + L-Homocysteine <=> L-Cystathionine + H2O (R01290, EC 4.2.1.22). Catalysed by cystathionine beta-synthase: LH86_15775.
L-Cystathionine <=> L-Cysteine. L-Cystathionine + H2O <=> L-Cysteine + Ammonia + 2-Oxobutanoate (R01001, EC 4.4.1.1). Catalysed by cystathionine gamma-lyase: LH86_15770.
L-Cystathionine <=> L-Homocysteine. L-Cystathionine + H2O <=> L-Homocysteine + Ammonia + Pyruvate (R01286, EC 4.4.1.13). Catalysed by cysteine-S-conjugate beta-lyase: LH86_02075, LH86_02335; cysteine-S-conjugate beta-lyase: LH86_14330, LH86_18135.
L-Homocysteine <=> L-Methionine. 5-Methyltetrahydrofolate + L-Homocysteine <=> Tetrahydrofolate + L-Methionine (R00946, EC 2.1.1.13). Catalysed by 5-methyltetrahydrofolate--homocysteine methyltransferase: metH (LH86_06485).
2-(2'-Methylthio)ethylmalic acid <=> 3-(2'-Methylthio)ethylmalic acid (R08620, EC 4.2.1.170). Catalysed by 3-isopropylmalate/(R)-2-methylmalate dehydratase large subunit: LH86_08920, LH86_16230.
2-Oxo-5-methylthiopentanoic acid <=> Homomethionine. 2-Oxo-5-methylthiopentanoic acid + L-Amino acid <=> Homomethionine + 2-Oxo acid (R08622, EC 2.6.1.-). Catalysed by branched-chain amino acid aminotransferase: LH86_05880.
L-Homocysteine <=> L-Methionine. 5-Methyltetrahydropteroyltri-L-glutamate + L-Homocysteine <=> Tetrahydropteroyltri-L-glutamate + L-Methionine (R04405, EC 2.1.1.14). Catalysed by 5-methyltetrahydropteroyltriglutamate--homocysteine methyltransferase: LH86_06135, LH86_14750.
D-Glycerate <=> 2-Phospho-D-glycerate. D-Glycerate + ATP <=> 2-Phospho-D-glycerate + ADP (R08572, EC 2.7.1.165). Catalysed by glycerate 2-kinase: LH86_02945.
2-Phospho-D-glycerate <=> Phosphoenolpyruvate. 2-Phospho-D-glycerate <=> Phosphoenolpyruvate + H2O (R00658, EC 4.2.1.11). Catalysed by enolase 1/2/3: eno (LH86_01130), LH86_17285.
2-Phospho-D-glycerate <=> 3-Phospho-D-glycerate (R01518, EC 5.4.2.11, 5.4.2.12). Catalysed by 2,3-bisphosphoglycerate-dependent phosphoglycerate mutase: gpmA (LH86_11230); 2,3-bisphosphoglycerate-independent phosphoglycerate mutase: LH86_05580; 2,3-bisphosphoglycerate-dependent phosphoglycerate mutase: LH86_08630.
Ammonia <=> Carbamoyl phosphate. ATP + Ammonia + HCO3- <=> ADP + Carbamoyl phosphate + H2O (R00150, EC 2.7.2.2). Catalysed by carbamate kinase: LH86_02575.
Ammonia <=> L-Glutamine. L-Glutamine + H2O <=> L-Glutamate + Ammonia (R00256, EC 3.5.1.2, 6.3.5.5). Catalysed by glutaminase: LH86_16480; carbamoyl-phosphate synthase large subunit: carB, LH86_18410; carbamoyl-phosphate synthase small subunit: LH86_08795.
L-Proline <=> (S)-1-Pyrroline-5-carboxylate. L-Proline + NAD+ <=> (S)-1-Pyrroline-5-carboxylate + NADH + H+ (R01248, EC 1.5.1.2). Catalysed by pyrroline-5-carboxylate reductase: LH86_10060.
L-Proline <=> (S)-1-Pyrroline-5-carboxylate. L-Proline + NADP+ <=> (S)-1-Pyrroline-5-carboxylate + NADPH + H+ (R01251, EC 1.5.1.2). Catalysed by pyrroline-5-carboxylate reductase: LH86_10060.
L-Proline <=> (S)-1-Pyrroline-5-carboxylate. L-Proline + Quinone <=> (S)-1-Pyrroline-5-carboxylate + Hydroquinone (R01253, EC 1.5.5.2). Catalysed by RHH-type transcriptional regulator, proline utilization regulon repressor / proline dehydrogenase / delta 1-pyrroline-5-carboxylate dehydrogenase: putA (LH86_12595).
ATP + Glycerol <=> ADP + sn-Glycerol 3-phosphate (R00847, EC 2.7.1.30). Catalysed by glycerol kinase: glpK (LH86_05680).
Links D-Glyceraldehyde and D-Glycerate. D-Glyceraldehyde + NAD+ + H2O <=> D-Glycerate + NADH + H+ (R01752, EC 1.2.1.3). Catalysed by aldehyde dehydrogenase (NAD+): LH86_15290.
Links Triacylglycerol and 1,2-Diacyl-sn-glycerol. Triacylglycerol + H2O <=> 1,2-Diacyl-sn-glycerol + Fatty acid (R02250, EC 3.1.1.3). Catalysed by triacylglycerol lipase: LH86_00140.
Phosphatidate <=> CDP-diacylglycerol. CDP-diacylglycerol + H2O <=> CMP + Phosphatidate (R01797, EC 3.6.1.26). Catalysed by CDP-diacylglycerol pyrophosphatase: LH86_08425, LH86_16255.
CDP-diacylglycerol <=> Phosphatidylserine. CDP-diacylglycerol + L-Serine <=> CMP + Phosphatidylserine (R01800, EC 2.7.8.8). Catalysed by CDP-diacylglycerol---serine O-phosphatidyltransferase: pssA (LH86_00290).
Phosphatidylserine <=> Phosphatidylethanolamine. Phosphatidylserine <=> Phosphatidylethanolamine + CO2 (R02055, EC 4.1.1.65). Catalysed by phosphatidylserine decarboxylase: psd (LH86_07485).
Phosphatidate <=> CDP-diacylglycerol. CTP + Phosphatidate <=> Diphosphate + CDP-diacylglycerol (R01799, EC 2.7.7.41). Catalysed by phosphatidate cytidylyltransferase: cdsA (LH86_09355).
Phosphatidate <=> 1-Acyl-sn-glycerol 3-phosphate. Phosphatidate + CoA <=> 1-Acyl-sn-glycerol 3-phosphate + Acyl-CoA (R02241, EC 2.3.1.51). Catalysed by 1-acyl-sn-glycerol-3-phosphate acyltransferase: LH86_02135.
1,2-Diacyl-sn-glycerol <=> Phosphatidate. ATP + 1,2-Diacyl-sn-glycerol <=> ADP + Phosphatidate (R02240, EC 2.7.1.107). Catalysed by diacylglycerol kinase (ATP): LH86_06625.
Phosphatidylcholine <=> (9Z,12Z,15Z)-Octadecatrienoic acid. Phosphatidylcholine + H2O <=> 1-Acyl-sn-glycero-3-phosphocholine + (9Z,12Z,15Z)-Octadecatrienoic acid (R07859, EC 3.1.1.4). Catalysed by phospholipase A1/A2: LH86_06095.

This pathway is Biosynthesis of secondary metabolites - Cedecea neteri ND14a.
KEGG pathway cen01110
